Dred (TANG-Wentao/SRP_MetabolicModel): Glyoxylate and dicarboxylate metabolism
Organism: an organism or community that the file does not name
3 reactions and 10 genes.
The model file names no subsystems; reactions are grouped by the subsystem or pathway that their identifiers have in BiGG, VMH, KEGG or MetaCyc, so a group may be only a fragment of its pathway.

1. Formate:NAD+ oxidoreductase (rxn00371_c0), EC 1.2.1.2, 1.17.1.9
   Formate + NAD => CO2 + NADH  (cytosol)
   Genes: DRED_RS06015 and DRED_RS06005 and DRED_RS07285 and DRED_RS02465 and DRED_RS06010 and DRED_RS15320

2. Glycolate:NAD+ oxidoreductase (rxn00512_c0), EC 1.1.1.26, 1.1.1.29, 1.1.99.14
   H+ + Glyoxalate + NADH => Glycolate + NAD  (cytosol)
   Genes: DRED_RS00090

3. (3R)-3-Hydroxybutanoyl-CoA hydro-lyase (rxn02168_c0), EC 4.2.1.55
   (R)-3-Hydroxybutanoyl-CoA <=> Crotonyl-CoA + H2O  (cytosol)
   Genes: DRED_RS08030 and DRED_RS09535 and DRED_RS02145